A KEGG organism pathway
Organism: Desulfuromonas sp. AOP6 (Prokaryotes > Bacteria > Thermodesulfobacteriota > Desulfuromonas)
Derived from the reference map by orthology, which does not show that the pathway is active here.

[Genes]
* ddl (AOP6_2309): D-alanine--D-alanine ligase [K01921; EC 6.3.2.4]
* alr (AOP6_2348): alanine racemase [K01775; EC 5.1.1.1]
* murF (AOP6_2316): UDP-N-acetylmuramoyl-tripeptide--D-alanyl-D-alanine ligase [K01929; EC 6.3.2.10]
* mraY (AOP6_2315): phospho-N-acetylmuramoyl-pentapeptide-transferase [K01000; EC 2.7.8.13]
* murG (AOP6_2312): UDP-N-acetylglucosamine--N-acetylmuramyl-(pentapeptide) pyrophosphoryl-undecaprenol N-acetylglucosaminetransferase [K02563; EC 2.4.1.227]

This pathway is Vancomycin resistance - Desulfuromonas sp. AOP6.
KEGG pathway dep01502
Class: Human Diseases > Drug resistance: antimicrobial
